Organism: Escherichia coli (strain SMS-3-5 / SECEC)
Category: Metabolite Pathway / Metabolic
Propagated by homology from SMP0001761

Summary:
Phospholipids are membrane components in E. coli. The major phospholipids of E. coli are phosphatidylethanolamine, phosphatidylglycerol, and cardiolipin. All phospholipids contain sn-glycerol-3-phosphate esterified with fatty acids at the sn-1 and sn-2 positions. The reaction starts from a glycerone phosphate (dihydroxyacetone phosphate) produced in glycolysis. The glycerone phosphate is transformed into an sn-glycerol 3-phosphate (glycerol 3 phosphate) by NADPH-driven glycerol-3-phosphate dehydrogenase. sn-Glycerol 3-phosphate is transformed to a 1-acyl-sn-glycerol 3-phosphate (lysophosphatidic acid). This can be achieved by an sn-glycerol-3-phosphate acyltransferase that interacts either with a long-chain acyl-CoA or with an acyl-[acp]. The 1-acyl-sn-glycerol 3-phosphate is transformed into a 1,2-diacyl-sn-glycerol 3-phosphate (phosphatidic acid) through a 1-acylglycerol-3-phosphate O-acyltransferase. This compound is then converted into a CPD-diacylglycerol through a CTP phosphatidate cytididyltransferase. CPD-diacylglycerol can be transformed either into an L-1-phosphatidylserine or an L-1-phosphatidylglycerol-phosphate through a phosphatidylserine synthase or a phosphatidylglycerophosphate synthase, respectively. The L-1-phosphatidylserine transforms into L-1-phosphatidylethanolamine through a phosphatidylserine decarboxylase. On the other hand, L-1-phosphatidylglycerol-phosphate gets transformed into an L-1-phosphatidyl-glycerol through a phosphatidylglycerophosphatase. These 2 products combine to produce a cardiolipin and an ethanolamine. The L-1 phosphatidyl-glycerol can also interact with cardiolipin synthase resulting in a glycerol and a cardiolipin.

References:
PMID 18708504

Pathway: Phospholipid Biosynthesis CL(10:0/12:0/10:0/12:0) (SMP0548909)